Terpenoid backbone biosynthesis in Klebsiella pneumoniae subsp pneumoniae KPNIH11
Subsystem of AGORA2 Klebsiella pneumoniae subsp pneumoniae KPNIH11, a genome-scale metabolic model of Klebsiella pneumoniae subsp pneumoniae KPNIH11, version 2.01. It holds 18 reactions and 17 genes.
Reactions are grouped by the subsystem they have in other AGORA2 strains.

1. 1-deoxy-D-xylulose 5-phosphate synthase (DXPS), EC 4.1.3.37
   Glyceraldehyde 3-phosphate + proton + Pyruvate -> Carbon dioxide + 1-deoxy-D-xylulose 5-phosphate  (cytoplasm)
   Genes: 1094171.3.816.peg

2. 1-deoxy-D-xylulose reductoisomerase, reversible (DXPRIr), EC 1.1.1.267
   1-deoxy-D-xylulose 5-phosphate + proton + Nicotinamide adenine dinucleotide phosphate - reduced <-> 2-C-methyl-D-erythritol 4-phosphate + Nicotinamide adenine dinucleotide phosphate  (cytoplasm)
   Genes: KPNIH11_RS09460 or WP_002889310.1

3. 2-C-methyl-D-erythritol 4-phosphate cytidylyltransferase (MEPCT), EC 2.7.7.60
   2-C-methyl-D-erythritol 4-phosphate + CTP + proton -> 4-(cytidine 5-diphospho)-2-C-methyl-D-erythritol + Diphosphate  (cytoplasm)
   Genes: WP_004151063.1 or KPNIH11_RS21600

4. 4-(cytidine 5-diphospho)-2-C-methyl-D-erythritol kinase (CDPMEK), EC 2.7.1.148
   4-(cytidine 5-diphospho)-2-C-methyl-D-erythritol + ATP -> 2-phospho-4-(cytidine 5-diphospho)-2-C-methyl-D-erythritol + ADP + proton  (cytoplasm)
   Genes: KPNIH11_RS14815

5. 2-C-methyl-D-erythritol 2,4-cyclodiphosphate synthase (MECDPS), EC 4.6.1.12
   2-phospho-4-(cytidine 5-diphospho)-2-C-methyl-D-erythritol -> 2-C-methyl-D-erythritol 2,4-cyclodiphosphate + CMP  (cytoplasm)
   Genes: WP_002915113.1 or KPNIH11_RS21595

6. 2C-methyl-D-erythritol 2,4 cyclodiphosphate dehydratase (MECDPDH2), EC 1.17.7.1
   2-C-methyl-D-erythritol 2,4-cyclodiphosphate + Nicotinamide adenine dinucleotide - reduced -> 1-hydroxy-2-methyl-2-(E)-butenyl 4-diphosphate + Water + Nicotinamide adenine dinucleotide  (cytoplasm)
   Genes: KPNIH11_RS08770

7. 1-hydroxy-2-methyl-2-(E)-butenyl 4-diphosphate reductase (dmpp) (DMPPS), EC 1.17.1.2
   1-hydroxy-2-methyl-2-(E)-butenyl 4-diphosphate + proton + Nicotinamide adenine dinucleotide - reduced -> Dimethylallyl diphosphate + Water + Nicotinamide adenine dinucleotide  (cytoplasm)
   Genes: WP_002887979.1 or KPNIH11_RS22540

8. Dimethylallyl-diphosphate:aspulvinone-E dimethylallyltransferase (DMADPMAT)
   Aspulvinone E + 2 Dimethylallyl diphosphate <-> Aspulvinone H + 2 Diphosphate  (cytoplasm)
   Genes: KPNIH11_RS05780

9. 4-hydroxy-3-methylbut-2-enyl diphosphate reductase (NADP), reversible (DMPPS2r), EC 1.17.1.2
   1-hydroxy-2-methyl-2-(E)-butenyl 4-diphosphate + proton + Nicotinamide adenine dinucleotide phosphate - reduced <-> Dimethylallyl diphosphate + Water + Nicotinamide adenine dinucleotide phosphate  (cytoplasm)
   Genes: WP_002887979.1 or KPNIH11_RS22540

10. dimethylallyl-diphosphate:naringenin 8-dimethylallyltransferase (NGNDMAT)
   Dimethylallyl diphosphate + Naringenin <-> Flavaprenin + Diphosphate  (cytoplasm)
   Genes: KPNIH11_RS11025 or WP_002882914.1

11. 1-hydroxy-2-methyl-2-(E)-butenyl 4-diphosphate reductase (ipdp) (IPDPS), EC 1.17.1.2
   1-hydroxy-2-methyl-2-(E)-butenyl 4-diphosphate + proton + Nicotinamide adenine dinucleotide - reduced -> Water + Isopentenyl diphosphate + Nicotinamide adenine dinucleotide  (cytoplasm)
   Genes: KPNIH11_RS22540 or WP_002887979.1

12. geranylgeranyltranstransferase (GGTT), EC 2.5.1.81
   2-trans,6-trans,10-trans-geranylgeranyl diphosphate(3-) + Isopentenyl diphosphate -> all-trans-Pentaprenyl diphosphate + Diphosphate  (cytoplasm)
   Genes: KPNIH11_RS14475 or WP_002918380.1

13. trans-pentaprenyltranstransferase (PPTT), EC 2.5.1.90
   Isopentenyl diphosphate + all-trans-Pentaprenyl diphosphate -> all-trans-Hexaprenyl diphosphate + Diphosphate  (cytoplasm)
   Genes: KPNIH11_RS14475 or WP_002918380.1

14. trans-hexaprenyltranstransferase (HEXTT), EC 2.5.1.30
   all-trans-Hexaprenyl diphosphate + Isopentenyl diphosphate -> all-trans-Heptaprenyl diphosphate + Diphosphate  (cytoplasm)
   Genes: KPNIH11_RS14475 or WP_002918380.1

15. all-trans-Heptaprenyltransferase (HETT), EC 2.5.1.90
   all-trans-Heptaprenyl diphosphate + Isopentenyl diphosphate -> all-trans-Octaprenyl diphosphate + Diphosphate  (cytoplasm)
   Genes: WP_002918380.1 or KPNIH11_RS14475

16. isopentenyl-diphosphateNAD(P)+ oxidoreductase (IPDPS2), EC 1.17.1.2
   1-hydroxy-2-methyl-2-(E)-butenyl 4-diphosphate + proton + Nicotinamide adenine dinucleotide phosphate - reduced -> Water + Isopentenyl diphosphate + Nicotinamide adenine dinucleotide phosphate  (cytoplasm)
   Genes: KPNIH11_RS22540 or WP_002887979.1

17. S-prenyl-L-cysteine:oxygen oxidoreductase (PCYSOR)
   Water + O2 + Prenyl-L-cysteine -> L-cysteine + Hydrogen peroxide + Prenal  (cytoplasm)
   Genes: WP_002886721.1

18. solanesyl-diphosphate:4-hydroxybenzoate nonaprenyltransferase (SDPNPT)
   4-hydroxybenzoate + all-trans-Nonaprenyl diphosphate; solanesyl diphosphate <-> Nonaprenyl-4-hydroxybenzoate + Diphosphate  (cytoplasm)
   Genes: KPNIH11_RS05780

Genes: KPNIH11_RS14815, KPNIH11_RS05780, WP_002887979.1, KPNIH11_RS22540, KPNIH11_RS09460, WP_002889310.1, 1094171.3.816.peg, KPNIH11_RS14475, WP_002918380.1, KPNIH11_RS08770, WP_002915113.1, KPNIH11_RS21595, WP_004151063.1, KPNIH11_RS21600, KPNIH11_RS11025, WP_002882914.1, WP_002886721.1